A KEGG organism pathway
Organism: Cycloclasticus zancles (Prokaryotes > Bacteria > other Gammaproteobacteria > Cycloclasticus)
Projected from a reference pathway through KEGG orthologs, so not all of it need apply to this organism.

[Reaction sequence 1]
1. ADP => dADP. dADP + Thioredoxin disulfide + H2O <=> Thioredoxin + ADP (R02017, EC 1.17.4.1). Catalysed by ribonucleoside-diphosphate reductase alpha chain: nrdA (CYCME_1692), nrdA2 (CYCME_1706); ribonucleoside-diphosphate reductase beta chain: nrdB (CYCME_1693).
2. dADP <=> dATP. ATP + dADP <=> ADP + dATP (R01137, EC 2.7.4.6). Catalysed by nucleoside-diphosphate kinase: ndk (CYCME_1996).
3. New starting compound: GDP => dGDP. dGDP + Thioredoxin disulfide + H2O <=> GDP + Thioredoxin (R02019, EC 1.17.4.1). Catalysed by ribonucleoside-diphosphate reductase alpha chain: nrdA, nrdA2; ribonucleoside-diphosphate reductase beta chain: nrdB.
4. dGDP <=> dGTP. ATP + dGDP <=> ADP + dGTP (R01857, EC 2.7.4.6). Catalysed by nucleoside-diphosphate kinase: ndk.
5. New starting compound: CDP => dCDP. dCDP + Thioredoxin disulfide + H2O <=> Thioredoxin + CDP (R02024, EC 1.17.4.1). Catalysed by ribonucleoside-diphosphate reductase alpha chain: nrdA, nrdA2; ribonucleoside-diphosphate reductase beta chain: nrdB.
6. dCDP <=> dCTP. ATP + dCDP <=> ADP + dCTP (R02326, EC 2.7.4.6). Catalysed by nucleoside-diphosphate kinase: ndk.
7. New starting compound: UDP <=> dUDP. dUDP + Thioredoxin disulfide + H2O <=> Thioredoxin + UDP (R02018, EC 1.17.4.1). Catalysed by ribonucleoside-diphosphate reductase alpha chain: nrdA, nrdA2; ribonucleoside-diphosphate reductase beta chain: nrdB.
8. dUDP <=> dUTP. ATP + dUDP <=> ADP + dUTP (R02331, EC 2.7.4.6). Catalysed by nucleoside-diphosphate kinase: ndk.

[Reaction sequence 2]
1. UDP <=> dUDP. Reaction R02018 (nrdA, nrdA2, nrdB), as in step 7 of reaction sequence 1.
2. dUDP <=> dUTP. Reaction R02331 (ndk), as in step 8 of reaction sequence 1.
3. dUTP => dUMP. dUTP + H2O <=> dUMP + Diphosphate (R02100, EC 3.6.1.23). Catalysed by dUTP diphosphatase: CYCME_0528.
4. dUMP => dTMP. dUMP + 5,10-Methylenetetrahydrofolate <=> Dihydrofolate + dTMP (R02101, EC 2.1.1.45). Catalysed by thymidylate synthase: thyA (CYCME_0574).
5. dTMP => dTDP. ATP + dTMP <=> ADP + dTDP (R02094, EC 2.7.4.9). Catalysed by dTMP kinase: tmk (CYCME_1104).
6. dTDP <=> dTTP. ATP + dTDP <=> ADP + dTTP (R02093, EC 2.7.4.6). Catalysed by nucleoside-diphosphate kinase: ndk.

[Reaction sequence 3]
1. IMP => Xanthosine 5'-phosphate. IMP + NAD+ + H2O <=> Xanthosine 5'-phosphate + NADH + H+ (R01130, EC 1.1.1.205). Catalysed by IMP dehydrogenase: guaB (CYCME_1986).
2. Xanthosine 5'-phosphate => GMP. ATP + Xanthosine 5'-phosphate + Ammonia <=> AMP + Diphosphate + GMP (R01230, EC 6.3.5.2). Catalysed by GMP synthase (glutamine-hydrolysing): guaA2 (CYCME_1985). Alternatively: ATP + Xanthosine 5'-phosphate + L-Glutamine + H2O <=> AMP + Diphosphate + GMP + L-Glutamate (R01231, EC 6.3.5.2). Catalysed by GMP synthase (glutamine-hydrolysing): guaA2.
3. GMP <=> GDP. ATP + GMP <=> ADP + GDP (R00332, EC 2.7.4.8). Catalysed by guanylate kinase: gmk (CYCME_0621).
4. GDP <=> GTP. ATP + GDP <=> ADP + GTP (R00330, EC 2.7.4.6). Catalysed by nucleoside-diphosphate kinase: ndk.

[Reaction sequence 4]
1. UMP <=> UDP. ATP + UMP <=> ADP + UDP (R00158, EC 2.7.4.22). Catalysed by uridylate kinase: pyrH (CYCME_1586).
2. UDP <=> UTP. ATP + UDP <=> ADP + UTP (R00156, EC 2.7.4.6). Catalysed by nucleoside-diphosphate kinase: ndk.
3. UTP => CTP. ATP + UTP + Ammonia <=> ADP + Orthophosphate + CTP (R00571, EC 6.3.4.2). Catalysed by CTP synthase: pyrG (CYCME_1570). Alternatively: ATP + UTP + L-Glutamine + H2O <=> ADP + Orthophosphate + CTP + L-Glutamate (R00573, EC 6.3.4.2). Catalysed by CTP synthase: pyrG.
4. CTP <=> CDP. ATP + CDP <=> ADP + CTP (R00570, EC 2.7.4.6). Catalysed by nucleoside-diphosphate kinase: ndk.

[Reaction sequence 5]
1. IMP => N6-(1,2-Dicarboxyethyl)-AMP. GTP + IMP + L-Aspartate <=> GDP + Orthophosphate + N6-(1,2-Dicarboxyethyl)-AMP (R01135, EC 6.3.4.4). Catalysed by adenylosuccinate synthase: purA (CYCME_0913).
2. N6-(1,2-Dicarboxyethyl)-AMP => AMP. N6-(1,2-Dicarboxyethyl)-AMP <=> Fumarate + AMP (R01083, EC 4.3.2.2). Catalysed by adenylosuccinate lyase: purB (CYCME_1256).
3. AMP <=> ADP. ATP + AMP <=> 2 ADP (R00127, EC 2.7.4.3). Catalysed by adenylate kinase: adk (CYCME_1073).
4. ADP <=> ATP. ATP + NDP <=> ADP + Nucleoside triphosphate (R00331, EC 2.7.4.6). Catalysed by nucleoside-diphosphate kinase: ndk.

[Reaction sequence 6 (genes listed for only part of it)]
1. AMP => IMP. Reaction R00181. No gene is listed for this step.
2. IMP => Inosine. IMP + H2O <=> Inosine + Orthophosphate (R01126, EC 3.1.3.5, 3.1.3.-). Catalysed by 5'-nucleotidase: surE (CYCME_0939); 5'/3'-nucleotidase: surE2 (CYCME_1562); GMP/IMP 5'-nucleotidase: CYCME_0590.
3. From the substrate of step 1: AMP => Adenosine. AMP + H2O <=> Adenosine + Orthophosphate (R00183, EC 3.1.3.5). Catalysed by 5'-nucleotidase: surE; 5'/3'-nucleotidase: surE2.
4. Adenosine => Inosine. Adenosine + H2O <=> Inosine + Ammonia (R01560, EC 3.5.4.4). Catalysed by purine-nucleoside/S-methyl-5'-thioadenosine phosphorylase / adenosine deaminase: CYCME_2366.
5. Inosine <=> Hypoxanthine. Inosine + Orthophosphate <=> Hypoxanthine + alpha-D-Ribose 1-phosphate (R01863, EC 2.4.2.1). Catalysed by purine-nucleoside/S-methyl-5'-thioadenosine phosphorylase / adenosine deaminase: CYCME_2366; purine/pyrimidine-nucleoside phosphorylase: CYCME_1853.
6. Hypoxanthine => Xanthine. Reaction R01768 or R01769. No gene is listed for this step.
7. Xanthine => Urate. Reaction R02103 or R02107. No gene is listed for this step.

[Reaction sequence 7 (genes listed for only part of it)]
1. GMP => Guanosine. GMP + H2O <=> Guanosine + Orthophosphate (R01227, EC 3.1.3.5, 3.1.3.-). Catalysed by 5'-nucleotidase: surE; 5'/3'-nucleotidase: surE2; GMP/IMP 5'-nucleotidase: CYCME_0590.
2. Guanosine <=> Guanine. Guanosine + Orthophosphate <=> Guanine + alpha-D-Ribose 1-phosphate (R02147, EC 2.4.2.1). Catalysed by purine-nucleoside/S-methyl-5'-thioadenosine phosphorylase / adenosine deaminase: CYCME_2366; purine/pyrimidine-nucleoside phosphorylase: CYCME_1853.
3. Guanine => Xanthine. Reaction R01676. No gene is listed for this step.
4. Xanthine => Urate. Reaction R02103 or R02107. No gene is listed for this step.

[Further reactions]
  Hypoxanthine => IMP. IMP + Diphosphate <=> Hypoxanthine + 5-Phospho-alpha-D-ribose 1-diphosphate (R01132, EC 2.4.2.8). Catalysed by hypoxanthine phosphoribosyltransferase: hpt (CYCME_1747).
  dGMP => Deoxyguanosine. dGMP + H2O <=> Deoxyguanosine + Orthophosphate (R01968, EC 3.1.3.5). Catalysed by 5'-nucleotidase: surE; 5'/3'-nucleotidase: surE2.
  Guanine => GMP. GMP + Diphosphate <=> Guanine + 5-Phospho-alpha-D-ribose 1-diphosphate (R01229, EC 2.4.2.8). Catalysed by hypoxanthine phosphoribosyltransferase: hpt.
  dGMP <=> dGDP. ATP + dGMP <=> ADP + dGDP (R02090, EC 2.7.4.8). Catalysed by guanylate kinase: gmk.
  Uracil => UMP. UMP + Diphosphate <=> Uracil + 5-Phospho-alpha-D-ribose 1-diphosphate (R00966, EC 2.4.2.9). Catalysed by pyrimidine operon attenuation protein / uracil phosphoribosyltransferase: CYCME_0273.
  UMP => Uridine. UMP + H2O <=> Uridine + Orthophosphate (R00963, EC 3.1.3.5). Catalysed by 5'-nucleotidase: surE; 5'/3'-nucleotidase: surE2.
  Uridine <=> Uracil. Uridine + Orthophosphate <=> Uracil + alpha-D-Ribose 1-phosphate (R01876, EC 2.4.2.2). Catalysed by purine/pyrimidine-nucleoside phosphorylase: CYCME_1853.
  CMP => Cytidine. CMP + H2O <=> Cytidine + Orthophosphate (R00511, EC 3.1.3.5). Catalysed by 5'-nucleotidase: surE; 5'/3'-nucleotidase: surE2.
  CMP <=> CDP. ATP + CMP <=> ADP + CDP (R00512, EC 2.7.4.25). Catalysed by CMP/dCMP kinase: CYCME_1907.
  Cytidine <=> Cytosine. Cytidine + Orthophosphate <=> Cytosine + alpha-D-Ribose 1-phosphate (R02296, EC 2.4.2.2). Catalysed by purine/pyrimidine-nucleoside phosphorylase: CYCME_1853.
  dUMP => dUDP. ATP + dUMP <=> ADP + dUDP (R02098, EC 2.7.4.9). Catalysed by dTMP kinase: tmk.
  dUMP => Deoxyuridine. dUMP + H2O <=> Deoxyuridine + Orthophosphate (R02102, EC 3.1.3.5). Catalysed by 5'-nucleotidase: surE; 5'/3'-nucleotidase: surE2.
  dCMP => Deoxycytidine. dCMP + H2O <=> Deoxycytidine + Orthophosphate (R01664, EC 3.1.3.5). Catalysed by 5'-nucleotidase: surE; 5'/3'-nucleotidase: surE2.
  dCMP <=> dCDP. ATP + dCMP <=> ADP + dCDP (R01665, EC 2.7.4.25). Catalysed by CMP/dCMP kinase: CYCME_1907.
  dCTP => dUTP. dCTP + H2O <=> dUTP + Ammonia (R02325, EC 3.5.4.13). Catalysed by dCTP deaminase: dcd (CYCME_0166).
  dTMP => Thymidine. dTMP + H2O <=> Thymidine + Orthophosphate (R01569, EC 3.1.3.5). Catalysed by 5'-nucleotidase: surE; 5'/3'-nucleotidase: surE2.
  Thymidine <=> Thymine. Thymidine + Orthophosphate <=> Thymine + 2-Deoxy-D-ribose 1-phosphate (R01570, EC 2.4.2.2). Catalysed by purine/pyrimidine-nucleoside phosphorylase: CYCME_1853.
  dTTP => dTMP. dTTP + H2O <=> dTMP + Diphosphate (R11323, EC 3.6.1.9, 3.6.1.-). Catalysed by nucleoside triphosphate diphosphatase: mazG (CYCME_1116); nucleoside triphosphate pyrophosphatase: CYCME_0805.
  Adenosine <=> AMP. ATP + Adenosine <=> ADP + AMP (R00185, EC 2.7.1.20). Catalysed by adenosine kinase: CYCME_0486.
  Adenosine <=> Adenine. Adenosine + Orthophosphate <=> Adenine + alpha-D-Ribose 1-phosphate (R01561, EC 2.4.2.1). Catalysed by purine-nucleoside/S-methyl-5'-thioadenosine phosphorylase / adenosine deaminase: CYCME_2366; purine/pyrimidine-nucleoside phosphorylase: CYCME_1853.
  Xanthine => Xanthosine 5'-phosphate. Xanthosine 5'-phosphate + Diphosphate <=> Xanthine + 5-Phospho-alpha-D-ribose 1-diphosphate (R02142, EC 2.4.2.8). Catalysed by hypoxanthine phosphoribosyltransferase: hpt.
  Xanthosine 5'-phosphate => Xanthosine. Xanthosine 5'-phosphate + H2O <=> Xanthosine + Orthophosphate (R02719, EC 3.1.3.5). Catalysed by 5'-nucleotidase: surE; 5'/3'-nucleotidase: surE2.
  Xanthosine <=> Xanthine. Xanthosine + Orthophosphate <=> Xanthine + alpha-D-Ribose 1-phosphate (R02297, EC 2.4.2.1). Catalysed by purine/pyrimidine-nucleoside phosphorylase: CYCME_1853.
  ATP => AMP. ATP + H2O <=> AMP + Diphosphate (R00087, EC 3.6.1.9). Catalysed by nucleoside triphosphate diphosphatase: mazG.
  GTP => GMP. GTP + H2O <=> GMP + Diphosphate (R00426, EC 3.6.1.9). Catalysed by nucleoside triphosphate diphosphatase: mazG.
  UTP => UMP. UTP + H2O <=> UMP + Diphosphate (R00662, EC 3.6.1.9, 3.6.1.-). Catalysed by nucleoside triphosphate diphosphatase: mazG; nucleoside triphosphate pyrophosphatase: CYCME_0805.
  CTP => CMP. CTP + H2O <=> CMP + Diphosphate (R00515, EC 3.6.1.9, 3.6.1.-). Catalysed by nucleoside triphosphate diphosphatase: mazG; nucleoside triphosphate pyrophosphatase: CYCME_0805.
  XTP => Xanthosine 5'-phosphate. XTP + H2O <=> Xanthosine 5'-phosphate + Diphosphate (R02720, EC 3.6.1.66). Catalysed by XTP/dITP diphosphohydrolase: CYCME_0617.
  dIDP <=> dITP. ATP + dIDP <=> ADP + dITP (R03530, EC 2.7.4.6). Catalysed by nucleoside-diphosphate kinase: ndk.
  dITP => 2'-Deoxyinosine 5'-phosphate. dITP + H2O <=> 2'-Deoxyinosine 5'-phosphate + Diphosphate (R03531, EC 3.6.1.66). Catalysed by XTP/dITP diphosphohydrolase: CYCME_0617.
  2'-Deoxyinosine 5'-phosphate => Deoxyinosine. 2'-Deoxyinosine 5'-phosphate + H2O <=> Deoxyinosine + Orthophosphate (R12958, EC 3.1.3.5). Catalysed by 5'-nucleotidase: surE; 5'/3'-nucleotidase: surE2.
  IDP <=> ITP. ATP + IDP <=> ADP + ITP (R00722, EC 2.7.4.6). Catalysed by nucleoside-diphosphate kinase: ndk.
  dAMP <=> dADP. ATP + dAMP <=> ADP + dADP (R01547, EC 2.7.4.3). Catalysed by adenylate kinase: adk.
  dAMP => Deoxyadenosine. dAMP + H2O <=> Deoxyadenosine + Orthophosphate (R02088, EC 3.1.3.5). Catalysed by 5'-nucleotidase: surE; 5'/3'-nucleotidase: surE2.

Name of this pathway: Nucleotide metabolism - Cycloclasticus zancles
KEGG pathway cza01232
Class: Pathway map

[Modules complete in this genome]
  Adenine ribonucleotide biosynthesis, IMP => ADP,ATP (M00049)
  Guanine ribonucleotide biosynthesis, IMP => GDP,GTP (M00050)
  Pyrimidine ribonucleotide biosynthesis, UMP => UDP/UTP,CDP/CTP (M00052)
  Deoxyribonucleotide biosynthesis, ADP/GDP/CDP/UDP => dATP/dGTP/dCTP/dUTP (M00053)
  Pyrimidine deoxyribonucleotide biosynthesis, UDP => dTTP (M00938)
